D-Glutamine and D-glutamate metabolism in Eubacteriaceae bacterium CHKCI004
Subsystem of 1780380.0 (lanl/friendlyNets), a genome-scale metabolic model of Eubacteriaceae bacterium CHKCI004. It holds 3 reactions and 3 genes.
The model file names no subsystems; reactions are grouped by the subsystem or pathway that their identifiers have in BiGG, VMH, KEGG or MetaCyc, so a group may be only a fragment of its pathway.

1. UDP-N-acetylmuramate:L-alanine ligase (ADP-forming), EC 6.3.2.8
   UDP-MurNAc + ATP + L-Alanine -> UDP-N-acetylmuramoyl-L-alanine + ADP + Phosphate + H+  (cytosol)
   Genes: MCL1803926.1

2. UDP-N-acetylmuramoyl-L-alanine:D-glutamate ligase(ADP-forming), EC 6.3.2.9
   D-Glutamate + ATP + UDP-N-acetylmuramoyl-L-alanine -> ADP + Phosphate + H+ + UDP-N-acetylmuramoyl-L-alanyl-D-glutamate  (cytosol)
   Genes: MCL1803119.1

3. glutamate racemase, EC 5.1.1.3
   L-Glutamate <-> D-Glutamate  (cytosol)
   Genes: MCL1803715.1

Genes: MCL1803926.1, MCL1803119.1, MCL1803715.1